Thiamine metabolism in Flavonifractor plautii
Subsystem of KBase model GCF_001688625.2, a genome-scale metabolic model of Flavonifractor plautii. It holds 5 reactions and 2 genes.
The model file names no subsystems; reactions are grouped by the subsystem or pathway that their identifiers have in BiGG, VMH, KEGG or MetaCyc, so a group may be only a fragment of its pathway.

reaction | equation | compartment | EC | gene rule | PMID
rxn00440_c0: ATP:thiamine diphosphotransferase | ATP + Thiamin <-> AMP + TPP + H+ | cytosol | 2.7.6.2 | A4U99_RS09420 | -
rxn03909_c0: 1-Deoxy-D-xylulose-5-phosphate pyruvate-lyase (carboxylating) | Pyruvate + H+ + Glyceraldehyde3-phosphate -> CO2 + 1-deoxy-D-xylulose5-phosphate | cytosol | 2.2.1.7 | A4U99_RS09820 | -
rxn03108_c0: ATP:4-amino-2-methyl-5-phosphomethylpyrimidine phosphotransferase | ATP + H+ + 4-Amino-5-phosphomethyl-2-methylpyrimidine -> ADP + 4-Amino-2-methyl-5-diphosphomethylpyrimidine | cytosol | 2.7.4.7 | - | -
rxn02305_c0: 2-methyl-4-amino-5-hydroxymethylpyrimidine-diphosphate:4-methyl-5-(2-phosphoethyl)-thiazole 2-methyl-4-aminopyridine-5-methenyltransferase | 4-Methyl-5--2-phosphoethyl-thiazole + 4-Amino-2-methyl-5-diphosphomethylpyrimidine -> PPi + Thiamine phosphate | cytosol | 2.5.1.3 | - | -
rxn00438_c0: ATP:thiamin-phosphate phosphotransferase | ATP + H+ + Thiamine phosphate -> ADP + TPP | cytosol | 2.7.4.16 | - | -